Sulfur metabolism in Enterococcus faecium U0317
Subsystem of AGORA2 Enterococcus faecium U0317, a genome-scale metabolic model of Enterococcus faecium U0317, version 2.01. It holds 6 reactions and 11 genes.

reaction | equation | compartment | EC | gene rule | PMID
ACOASL: S-Alkyl-L-cysteine S-oxide alkyl-sulfenate-lyase | S-Alkyl-L-cysteine S-oxide <=> 2-aminoacrylic acid + Alkyl sulfenate | cytosol | - | EFMU0317_RS06580 | -
H2O2OR: thiol-containing-reductant:hydroperoxide oxidoreductase | 2 Aryl thiol + Hydroperoxide <=> H2O + alcohol + Oxidized thiol-containing reductant (R-S-S-R) | cytosol | - | ahpC | -
MESAAOR: 2-mercaptoethanesulfonate,acetoacetate:NADP+ oxidoreductase | Acetoacetate + Coenzyme M + NADP+ <=> CO2 + NADPH + 2-(2-Oxopropylthio)ethanesulfonate | cytosol | - | WP_002291688.1 | -
MPTGPH: S-Methyl-3-phospho-1-thio-D-glycerate phosphohydrolase | H2O + S-Methyl-3-phospho-1-thio-D-glycerate <=> H+ + S-Methyl-1-thio-D-glycerate + phosphate | cytosol | - | E6A31_RS07365 | -
TRDRr: Thioredoxin reductase (EC 1.8.1.9) | H+ + NADPH + Oxidized thioredoxin <=> NADP+ + Reduced thioredoxin | cytosol | 1.8.1.9 | EFMU0317_RS08330 or EFMU0317_RS06590 | -
TSULST: Thiosulfate thiol sulfurtransferase | 2 Reduced glutathione + thiosulfate(2-) <=> Oxidized glutathione + Hydrogen sulfide + Sulfite | cytosol | - | EFMU0317_RS13295 or E6A31_RS02475 or E6A31_RS02355 or E6A31_RS02360 or EFMU0317_RS12285 | -

Genes: EFMU0317_RS06580, ahpC, WP_002291688.1, E6A31_RS07365, EFMU0317_RS08330, EFMU0317_RS06590, EFMU0317_RS13295, E6A31_RS02475, E6A31_RS02355, E6A31_RS02360, EFMU0317_RS12285